Cardiolipin Biosynthesis CL(i-12:0/15:0/i-20:0/24:0) (SMP0311734)

Organism: Mus musculus
Category: Metabolite Pathway / Metabolic

Reactions among these elements:
1. Dihydroxyacetone phosphate + NADH => Glycerol 3-phosphate + NAD; enzyme: Glycerol-3-phosphate dehydrogenase [NAD(+)], cytoplasmic (Gpd1)
2. Isododecanoyl-CoA + Glycerol 3-phosphate => Coenzyme A + LysoPA(i-12:0/0:0); enzyme: Glycerol-3-phosphate acyltransferase

Proteins:
Glycerol-3-phosphate dehydrogenase [NAD(+)], cytoplasmic (Gpd1, P13707); Glycerol-3-phosphate dehydrogenase [NAD(+)], cytoplasmic (Gpd1, Q5DTS5); 1-Acyl-sn-glycerol-3-phosphate acyltransferase epsilon (Agpat5, Q9D1E8); 1-acyl-sn-glycerol-3-phosphate acyltransferase epsilon (Agpat5, Q8CGN6); Phosphatidate cytidylyltransferase 2 (Cds2, Q99L43); Phosphatidate cytidylyltransferase 2 (Cds2, Q6NSU1); CDP-diacylglycerol--glycerol-3-phosphate 3-phosphatidyltransferase, mitochondrial (Pgs1, Q8BHF7); CDP-diacylglycerol--glycerol-3-phosphate 3-phosphatidyltransferase, mitochondrial (Pgs1, Q8R4R7); Phosphatidylglycerophosphatase and protein-tyrosine phosphatase 1 (Ptpmt1, Q66GT5); Phosphatidylglycerophosphatase and protein-tyrosine phosphatase 1 (Ptpmt1, Q9D622); Glycerol-3-phosphate acyltransferase; Cardiolipin synthase

Genes in the diagram:
Gpam, Crls1

Metabolites:
Coenzyme A; Cytidine monophosphate; Cytidine triphosphate; Dihydroxyacetone phosphate; Glycerol 3-phosphate; Hydrogen Ion; Isododecanoyl-CoA; LysoPA(i-12:0/0:0); NAD; NADH; Pentadecanoyl-CoA; PG(16:0/16:0); Phosphate; Pyrophosphate; Water

Summary:
Cardiolipin (CL) is an important component of the inner mitochondrial membrane where it constitutes about 20% of the total lipid composition. It is essential for the optimal function of numerous enzymes that are involved in mitochondrial energy metabolism (Wikipedia). Cardiolipin biosynthesis occurs mainly in the mitochondria, but there also exists an alternative synthesis route for CDP-diacylglycerol that takes place in the endoplasmic reticulum. This second route may supplement this pathway. All membrane-localized enzymes are coloured dark green in the image. First, dihydroxyacetone phosphate (or glycerone phosphate) from glycolysis is used by the cytosolic enzyme glycerol-3-phosphate dehydrogenase [NAD(+)] to synthesize sn-glycerol 3-phosphate. Second, the mitochondrial outer membrane enzyme glycerol-3-phosphate acyltransferase esterifies an acyl-group to the sn-1 position of sn-glycerol 3-phosphate to form 1-acyl-sn-glycerol 3-phosphate (lysophosphatidic acid or LPA). Third, the enzyme 1-acyl-sn-glycerol-3-phosphate acyltransferase converts LPA into phosphatidic acid (PA or 1,2-diacyl-sn-glycerol 3-phosphate) by esterifying an acyl-group to the sn-2 position of the glycerol backbone. PA is then transferred to the inner mitochondrial membrane to continue cardiolipin synthesis. Fourth, magnesium-dependent phosphatidate cytidylyltransferase catalyzes the conversion of PA into CDP-diacylglycerol. Fifth, CDP-diacylglycerol--glycerol-3-phosphate 3-phosphatidyltransferase synthesizes phosphatidylglycerophosphate (PGP). Sixth, phosphatidylglycerophosphatase and protein-tyrosine phosphatase dephosphorylates PGP to form phosphatidylglycerol (PG). Last, cardiolipin synthase catalyzes the synthesis of cardiolipin by transferring a phosphatidyl group from a second CDP-diacylglycerol to PG. It requires a divalent metal cation cofactor.

References:
PMID 3027100, PMID 3755721, PMID 3015943, PMID 1721057, PMID 16682971, PMID 16141072